bin3_SPAdes_re-assembly_contigs.fa_assembly.RAST.mdl (vicru93/Community-scale-metabolic-modelling-in-AD): Valine, leucine and isoleucine degradation
Organism: an organism or community that the file does not name
6 reactions and 6 genes.
The model file names no subsystems; reactions are grouped by the subsystem or pathway that their identifiers have in BiGG, VMH, KEGG or MetaCyc, so a group may be only a fragment of its pathway.

reaction | equation | compartment | EC | gene rule | PMID
rxn01575_c0: L-Isoleucine:2-oxoglutarate aminotransferase | 2-Oxoglutarate + L-Isoleucine <=> L-Glutamate + 3MOP | cytosol | 2.6.1.42 | bin3_SPAdes_re-assembly_contigs.fa_assembly.RAST.CDS.2644_mRNA and bin3_SPAdes_re-assembly_contigs.fa_assembly.RAST.CDS.2644 | -
rxn00903_c0: L-Valine:2-oxoglutarate aminotransferase | 2-Oxoglutarate + L-Valine <=> L-Glutamate + 3-Methyl-2-oxobutanoate | cytosol | 2.6.1.42, 2.6.1.6 | bin3_SPAdes_re-assembly_contigs.fa_assembly.RAST.CDS.2644_mRNA and bin3_SPAdes_re-assembly_contigs.fa_assembly.RAST.CDS.2644 | -
rxn00806_c0: L-Leucine:2-oxoglutarate aminotransferase | 2-Oxoglutarate + L-Leucine <=> L-Glutamate + 4MOP | cytosol | 2.6.1.42, 2.6.1.6, 2.6.1.67 | bin3_SPAdes_re-assembly_contigs.fa_assembly.RAST.CDS.2644_mRNA and bin3_SPAdes_re-assembly_contigs.fa_assembly.RAST.CDS.2644 | -
rxn00804_c0: L-leucine:NAD+ oxidoreductase(deaminating) | H2O + NAD + L-Leucine <=> NADH + NH3 + H+ + 4MOP | cytosol | 1.4.1.9 | bin3_SPAdes_re-assembly_contigs.fa_assembly.RAST.CDS.1423_mRNA and bin3_SPAdes_re-assembly_contigs.fa_assembly.RAST.CDS.1423 | -
rxn01045_c0: L-Valine:NAD+ oxidoreductase(deaminating) | H2O + NAD + L-Valine <=> NADH + NH3 + H+ + 3-Methyl-2-oxobutanoate | cytosol | 1.4.1.-, 1.4.1.9, 1.4.1.23 | bin3_SPAdes_re-assembly_contigs.fa_assembly.RAST.CDS.1423_mRNA and bin3_SPAdes_re-assembly_contigs.fa_assembly.RAST.CDS.1423 | -
rxn00602_c0: (R)-Methylmalonyl-CoA CoA-carbonylmutase | Succinyl-CoA => L-methylmalonyl-CoA | cytosol | 5.4.99.2 | bin3_SPAdes_re-assembly_contigs.fa_assembly.RAST.CDS.3961 and bin3_SPAdes_re-assembly_contigs.fa_assembly.RAST.CDS.3961_mRNA | -

Genes: bin3_SPAdes_re-assembly_contigs.fa_assembly.RAST.CDS.2644_mRNA, bin3_SPAdes_re-assembly_contigs.fa_assembly.RAST.CDS.2644, bin3_SPAdes_re-assembly_contigs.fa_assembly.RAST.CDS.1423_mRNA, bin3_SPAdes_re-assembly_contigs.fa_assembly.RAST.CDS.1423, bin3_SPAdes_re-assembly_contigs.fa_assembly.RAST.CDS.3961, bin3_SPAdes_re-assembly_contigs.fa_assembly.RAST.CDS.3961_mRNA